Lactobacillus rhamnosus K32 (Tjmoutinho/Lactobacillus): Fructose and mannose metabolism
Organism: Lacticaseibacillus rhamnosus
8 reactions and 13 genes.
The model file names no subsystems; reactions are grouped by the subsystem or pathway that their identifiers have in BiGG, VMH, KEGG or MetaCyc, so a group may be only a fragment of its pathway.

1. ATP:6-deoxy-L-galactose 1-phosphotransferase (rxn02262_c), EC 2.7.1.52
   ATP + L-Fucose <-> ADP + H+ + L-Fucose 1-phosphate  (cytosol)
   Genes: 1300223_._3_._peg_._130

2. ATP:D-fructose 1-phosphotransferase (rxn00627_c), EC 2.7.1.3
   ATP + D-Fructose <-> ADP + H+ + D-fructose-1-phosphate  (cytosol)
   Genes: 1300223_._3_._peg_._2980

3. ATP:D-fructose-1-phosphate 6-phosphotransferase (rxn01492_c), EC 2.7.1.56
   ATP + D-fructose-1-phosphate <-> ADP + H+ + D-fructose-1,6-bisphosphate  (cytosol)
   Genes: ((1300223_._3_._peg_._1019 or 1300223_._3_._peg_._2537) and 1300223_._3_._peg_._130) or 1300223_._3_._peg_._2550

4. D-Fructose 1-phosphate D-glyceraldehyde-3-phosphate-lyase (rxn01870_c), EC 4.1.2.13
   D-fructose-1-phosphate <-> Glycerone-phosphate + D-Glyceraldehyde  (cytosol)
   Genes: 1300223_._3_._peg_._2646 or 1300223_._3_._peg_._2696

5. L-Rhamnulose-1-phosphate lactaldehyde-lyase (rxn01621_c), EC 4.1.2.19
   L-Rhamnulose 1-phosphate <-> Glycerone-phosphate + L-Lactaldehyde  (cytosol)
   Genes: (1300223_._3_._peg_._2964 or 1300223_._3_._peg_._999) or 1300223_._3_._peg_._2162

6. L-Rhamnose ketol-isomerase (rxn01761_c), EC 5.3.1.14
   L-Rhamnose <-> L-Rhamnulose  (cytosol)
   Genes: 1300223_._3_._peg_._998 or 1300223_._3_._peg_._998

7. ATP:L-rhamnulose 1-phosphotransferase (rxn02161_c), EC 2.7.1.5
   ATP + L-Rhamnulose <-> ADP + H+ + L-Rhamnulose 1-phosphate  (cytosol)
   Genes: 1300223_._3_._peg_._996

8. D-Mannose 6-phosphate 1,6-phosphomutase (rxn01329_c), EC 5.4.2.8
   D-mannose-6-phosphate <-> D-Mannose1-phosphate  (cytosol)
   Genes: 1300223_._3_._peg_._1708